EMBL GEMs Bifidobacterium adolescentis ATCC 15703: Reactions with no subsystem
Organism: Bifidobacterium adolescentis ATCC 15703
15 reactions and 7 genes.

reaction | equation | compartment | EC | gene rule | PMID
Cystathionine b synthase | L-Homocysteine + L-Serine → H2O + L Cystathionine | cytosol | - | - | -
Cystathionine g lyase | H2O + L Cystathionine → 2-Oxobutanoate + L-Cysteine + Ammonium | cytosol | - | BAD_RS02705 [WP_011742956_1] | -
SCYSSL | 2 Reduced glutathione + S-Sulfo-L-cysteine ⇌ L-Cysteine + Oxidized glutathione + H+ + Sulfite | cytosol | - | - | -
Biomass reaction | 0.000215957 10-Formyltetrahydrofolate + 0.497466 L-Alanine + 0.000215957 S-Adenosyl-L-methionine + 0.286451 L-Arginine + 0.233442 L-Asparagine + 0.233442 L-Aspartate + 52.4155 ATP + 0.00504062 Calcium + 0.00504062 Chloride + 0.000557809 CoA + 9.68419e-05 Co2+ + 0.129292 CTP + 0.000686609 Cu2+ + 0.0886878 L-Cysteine + 0.0253397 DATP + 0.0261638 DCTP + 0.0261638 DGTP + 0.0253397 DTTP + 0.000215957 FAD + 0.00650293 Fe2+ + 0.00756142 Fe3+ + 0.254849 L-Glutamine + 0.254849 L-Glutamate + 0.59329 Glycine + 0.208303 GTP + 47.0666 H2O + 0.0917461 L-Histidine + 0.281354 L-Isoleucine + 0.189029 Potassium + 0.436303 L-Leucine + 0.332324 L-Lysine + 0.148832 L-Methionine + 0.00840103 Magnesium + 0.000215957 5,10-Methylenetetrahydrofolate + 0.000669178 Mn2+ + 9.68419e-05 Menaquinol 8 + 0.00177318 NAD+ + 0.000432883 NADP+ + 0.179414 L-Phenylalanine + 0.214074 L-Proline + 0.000215957 Pyridoxal 5'-phosphate + 0.000215957 Riboflavin + 0.208977 L-Serine + 0.004201 Sulfate + 0.000215957 5,6,7,8-Tetrahydrofolate + 0.000215957 Thiamine diphosphate + 0.245675 L-Threonine + 0.0550478 L-Tryptophan + 0.133541 L-Tyrosine + 0.0968419 Undecaprenyl-diphospho-N-acetylmuramoyl-(N-acetylglucosamine)-L-ala-D-glu-meso-2,6-diaminopimeloyl-D-ala-D-ala + 0.139553 UTP + 0.409798 L-Valine + 0.000330231 Zinc → 52.2462 ADP + 52.2462 H+ + 52.242 Phosphate + 0.749462 Diphosphate | cytosol | - | - | -
Carboxylic acid dissociation | H+ + Bicarbonate ⇌ Carbonic acid | cytosol | - | - | -
2-hydroxyhepta-2,4-diene-1,7-dioate isomerase | 2-Hydroxyhepta-2-4-dienedioate ⇌ 2-Oxohept-3-ene-1,7-dioate | cytosol | - | - | -
Acetohydroxy acid isomeroreductase | (S)-2-Acetolactate + H+ + NADPH → (R)-2,3-Dihydroxy-3-methylbutanoate + NADP+ | cytosol | 1.1.1.86 | ilvC [WP_003807354_1] or ilvC [WP_011742629_1] | -
3-ketoacyl-CoA thiolase | 3-Oxododecanoyl-CoA + CoA → Acetyl-CoA + Decanoyl-CoA (n-C10:0CoA) | cytosol | 2.3.1.9 | - | -
NADH peroxidase | H+ + Hydrogen peroxide + NADH → 2 H2O + NAD+ | cytosol | 1.11.1.1 | - | -
Nicotinate phosphoribosyltransferase | Nicotinate D-ribonucleotide + Diphosphate ⇌ H+ + Nicotinate + 5-Phospho-alpha-D-ribose 1-diphosphate | cytosol | - | WP_011742752.1 | -
Phosphoglycerate kinase | 3-Phospho-D-glyceroyl phosphate + ADP ⇌ 3-Phospho-D-glycerate + ATP | cytosol | - | BAD_RS04470 [WP_003809203_1] | -
Phosphoglycerate mutase | 3-Phospho-D-glycerate ⇌ D-Glycerate 2-phosphate | cytosol | 5.4.2.12 | BAD_RS04655 [WP_003807037_1] | -
PPGKr | D-Glucose 6-phosphate + H2O → D-Glucose + Phosphate | cytosol | 3.1.3.9 | ppgK [WP_011743321_1] | -
Phosphonate hydrogenase (periplasm) | H2O + Phosphonate → H2 + Phosphate | periplasm | - | phoA [WP_011743846_1] | -
Succinyldiaminopimelate transaminase | L-Glutamate + N-Succinyl-2-L-amino-6-oxoheptanedioate → 2-Oxoglutarate + N-Succinyl-LL-2,6-diaminoheptanedioate | cytosol | 2.6.1.17 | - | -

Genes: BAD_RS02705, ilvC, WP_011742752.1, BAD_RS04470, BAD_RS04655, ppgK, phoA